One carbon pool by folate in Clostridium sp. MD294
Subsystem of 97138.0 (lanl/friendlyNets), a genome-scale metabolic model of Clostridium sp. MD294. It holds 9 reactions and 8 genes.
The model file names no subsystems; reactions are grouped by the subsystem or pathway that their identifiers have in BiGG, VMH, KEGG or MetaCyc, so a group may be only a fragment of its pathway.

1. 5-methyltetrahydrofolate:NADP+ oxidoreductase, EC 1.5.1.20
   NADP + 5-Methyltetrahydrofolate <-> NADPH + 5-10-Methylenetetrahydrofolate + H+  (cytosol)
   Genes: USF29285.1

2. 5,10-methylenetetrahydrofolate:NADP+ oxidoreductase, EC 1.5.1.5
   NADP + 5-10-Methylenetetrahydrofolate <-> 5-10-Methenyltetrahydrofolate + NADPH  (cytosol)
   Genes: USF29076.1

3. 5,10-Methenyltetrahydrofolate 5-hydrolase(decyclizing), EC 3.5.4.9
   H2O + 5-10-Methenyltetrahydrofolate <-> H+ + 10-Formyltetrahydrofolate  (cytosol)
   Genes: USF29076.1

4. rxn03005, EC 2.1.2.2
   N-Formyl-GAR + 2 H+ + Tetrahydrofolate <-> GAR + H2O + 5-10-Methenyltetrahydrofolate  (cytosol)
   Genes: USF30667.1

5. S-Aminomethyldihydrolipoylprotein:(6S)-tetrahydrofolate aminomethyltransferase (ammonia-forming), EC 2.1.2.10
   H2O + 5-10-Methenyltetrahydrofolate <-> H+ + 5-Formyltetrahydrofolate  (cytosol)
   Genes: USF30815.1

6. 5-Formyltetrahydrofolate cyclo-ligase (ADP-forming), EC 6.3.3.2
   5-Formyltetrahydrofolate + ATP -> ADP + Phosphate + 5-10-Methenyltetrahydrofolate  (cytosol)
   Genes: USF28912.1

7. Formate:tetrahydrofolate ligase (ADP-forming), EC 6.3.4.3
   ATP + Formate + Tetrahydrofolate -> ADP + Phosphate + 10-Formyltetrahydrofolate  (cytosol)
   Genes: USF29075.1

8. 5,6,7,8-Tetrahydrofolate:NADP+ oxidoreductase, EC 1.5.1.3
   NADP + Tetrahydrofolate <-> NADPH + H+ + Dihydrofolate  (cytosol)
   Genes: USF30031.1 or USF29657.1

9. Dihydrofolate:NADP+ oxidoreductase, EC 1.5.1.3
   Dihydrofolate + NADP <-> Folate + NADPH + H+  (cytosol)
   Genes: USF30031.1 or USF29657.1